Glycolysis/gluconeogenesis in Streptococcus pneumoniae GA05248
Subsystem of AGORA2 Streptococcus pneumoniae GA05248, a genome-scale metabolic model of Streptococcus pneumoniae GA05248, version 2.01. It holds 30 reactions and 30 genes.

1. 6-phospho-beta-glucosidase, EC 3.2.1.86
   H2O + Salicin 6-phosphate -> 2-(Hydroxymethyl)phenol + D-Glucose 6-phosphate  (cytosol)
   Genes: CN49_RS04615 or CN49_RS05770 or CN49_RS08205
   MetaNetX MNXR68225

2. alpha-D-Glucose 6-phosphate ketol-isomerase, EC 5.3.1.9
   D-Glucose 6-phosphate <-> beta-D-glucose 6-phosphate  (cytosol)
   Genes: CN49_RS13315
   MetaNetX MNXR69084

3. beta-D-Glucose 6-phosphate ketol-isomerase, EC 5.3.1.9
   beta-D-glucose 6-phosphate <-> D-Fructose 6-phosphate  (cytosol)
   Genes: CN49_RS13315
   MetaNetX MNXR82946

4. Phosphofructokinase, EC 2.7.1.11
   ATP + D-Fructose 6-phosphate -> ADP + D-Fructose 1,6-bisphosphate + H+  (cytosol)
   Genes: 760749.3.671_22.peg
   MetaNetX MNXR102507

5. Fructose-Bisphosphate Aldolase, EC 4.1.2.13
   D-Fructose 1,6-bisphosphate <-> Dihydroxyacetone phosphate + Glyceraldehyde 3-phosphate  (cytosol)
   Genes: 760749.3.549_5.peg
   Rhea 14732; KEGG R01068; MetaNetX MNXR99459

6. Triose-Phosphate Isomerase, EC 5.3.1.1
   Dihydroxyacetone phosphate <-> Glyceraldehyde 3-phosphate  (cytosol)
   Genes: 760749.3.1512_45.peg
   KEGG R01015; MetaNetX MNXR104918

7. glyceraldehyde-3-phosphate dehydrogenase (NADP+) irreversible
   Glyceraldehyde 3-phosphate + H2O + NADP+ -> 3-Phospho-D-glycerate + 2 H+ + NADPH  (cytosol)
   Genes: CN49_RS07455

8. Phosphoglycerate Kinase, EC 2.7.2.3
   3-Phospho-D-glycerate + ATP <-> 3-Phospho-D-glyceroyl phosphate + ADP  (cytosol)
   Genes: 760749.3.452_30.peg
   Rhea 14804; KEGG R01512; MetaNetX MNXR102538

9. Glyceraldehyde-3-Phosphate Dehydrogenase, EC 1.2.1.12, 1.2.1.59
   Glyceraldehyde 3-phosphate + NAD+ + phosphate <-> 3-Phospho-D-glyceroyl phosphate + H+ + NADH  (cytosol)
   Genes: 760749.3.1990_11.peg
   Rhea 10303; KEGG R01061; MetaNetX MNXR100040

10. D-Glyceraldehyde-3-phosphate:NADP+ oxidoreductase(phosphorylating), EC 1.2.1.13, 1.2.1.59
   Glyceraldehyde 3-phosphate + NADP+ + phosphate <-> 3-Phospho-D-glyceroyl phosphate + H+ + NADPH  (cytosol)
   Genes: 760749.3.870_12.peg
   MetaNetX MNXR50925

11. Phosphoglycerate Mutase, EC 5.4.2.1, 5.4.2.11, 5.4.2.12
   D-Glycerate 2-phosphate <-> 3-Phospho-D-glycerate  (cytosol)
   Genes: 760749.3.1589_33.peg
   Rhea 15904; KEGG R01518; MetaNetX MNXR102547

12. Glucose-6-Phosphate Isomerase, EC 5.3.1.9
   D-Glucose 6-phosphate <-> D-Fructose 6-phosphate  (cytosol)
   Genes: 760749.3.2048_27.peg
   MetaNetX MNXR102535

13. Phosphoglucomutase, EC 5.4.2.2, 5.4.2.5, 5.4.2.8
   D-Glucose 1-phosphate <-> D-Glucose 6-phosphate  (cytosol)
   Genes: CN49_RS09770
   KEGG R08639; MetaNetX MNXR102548

14. Salicin 6 phosphate glucohydrolase, EC 3.2.1.86
   H2O + Salicin 6-phosphate -> 2-(Hydroxymethyl)phenol + beta-D-glucose 6-phosphate  (cytosol)
   Genes: CN49_RS04615 or CN49_RS08205 or CN49_RS05770
   MetaNetX MNXR54928

15. Arbutin 6-phosphate glucohydrolase, EC 3.2.1.86
   Arbutin 6-phosphate + H2O -> D-Glucose 6-phosphate + Hydroquinone  (cytosol)
   Genes: CN49_RS04615 or CN49_RS08205 or CN49_RS05770
   MetaNetX MNXR80352

16. Arbutin 6-phosphate glucohydrolase, EC 3.2.1.86
   Arbutin 6-phosphate + H2O -> beta-D-glucose 6-phosphate + Hydroquinone  (cytosol)
   Genes: CN49_RS04615 or CN49_RS05770 or CN49_RS08205
   MetaNetX MNXR79708

17. Acetyl Coenzyme A Synthetase, EC 6.2.1.1
   Acetate + ATP + CoA -> Acetyl-CoA + AMP + Diphosphate  (cytosol)
   Rhea 23179; KEGG R00235; MetaNetX MNXR95413

18. pyruvate dehydrogenase (dihydrolipoamide) reversible, EC 2.3.1.12
   S-Acetyldihydrolipoamide + CoA <-> Acetyl-CoA + dihydrolipoamide  (cytosol)
   Genes: CN49_RS07555
   MetaNetX MNXR55828

19. pyruvate dehydrogenase (dihydrolipoamide dehydrogenase), EC 1.8.1.4
   dihydrolipoamide + NAD+ -> H+ + lipoamide + NADH  (cytosol)
   Genes: CN49_RS07550 or CN49_RS10505
   MetaNetX MNXR55548

20. alcohol dehydrogenase (ethanol), EC 1.1.1.1, 1.1.1.71
   Ethanol + NAD+ <-> Acetaldehyde + H+ + NADH  (cytosol)
   Genes: CN49_RS13010 or CN49_RS04555 or CN49_RS11745
   Rhea 25293; KEGG R00754; MetaNetX MNXR95725

21. 6-phospho-beta-glucosidase, EC 3.2.1.86
   6-Phospho-beta-D-glucosyl-(1,4)-D-glucose + H2O -> D-Glucose 6-phosphate + D-glucose  (cytosol)
   Genes: CN49_RS04615 or CN49_RS05770 or CN49_RS08205
   MetaNetX MNXR93692

22. aldose 1-epimerase (glucose), reversible, EC 5.1.3.3
   beta D-glucose <-> D-glucose  (cytosol)
   Genes: CN49_RS03515
   MetaNetX MNXR93728

23. Hexokinase (D-Glucose:ATP), EC 2.7.1.1, 2.7.1.2
   ATP + D-glucose -> ADP + D-Glucose 6-phosphate + H+  (cytosol)
   Genes: CN49_RS08695
   Rhea 17828; KEGG R00299; MetaNetX MNXR100612

24. Enolase, EC 4.2.1.11
   D-Glycerate 2-phosphate <-> H2O + Phosphoenolpyruvate  (cytosol)
   Genes: 760749.3.879_3.peg
   Rhea 10167; KEGG R00658; MetaNetX MNXR97932

25. Pyruvate Kinase, EC 2.7.1.40
   ADP + H+ + Phosphoenolpyruvate -> ATP + Pyruvate  (cytosol)
   Genes: 760749.3.672_36.peg
   Rhea 18160; KEGG R00200; MetaNetX MNXR103371

26. L-Lactate Dehydrogenase, EC 1.1.1.27
   L-lactate + NAD+ <-> H+ + NADH + Pyruvate  (cytosol)
   Genes: CN49_RS07795
   Rhea 23447; KEGG R00703; MetaNetX MNXR101040

27. fructose-1-phosphate kinase, EC 2.7.1.56
   ATP + D-Fructose 1-phosphate -> ADP + D-Fructose 1,6-bisphosphate + H+  (cytosol)
   Genes: CN49_RS07670 and CN49_RS06350
   MetaNetX MNXR2301

28. glucose-1-phosphate adenylyltransferase, EC 2.7.7.27
   ATP + D-Glucose 1-phosphate + H+ -> ADP alpha-D-glucoside(2-) + Diphosphate  (cytosol)
   Genes: CN49_RS07470 and CN49_RS07465
   MetaNetX MNXR33815

29. ATPD-glucose 6-phosphotransferase, EC 2.7.1.1
   ATP + beta D-glucose -> ADP + beta-D-glucose 6-phosphate + H+  (cytosol)
   Genes: CN49_RS08695
   MetaNetX MNXR5673

30. Phosphofructokinase, EC 2.7.1.11
   ATP + D-Tagatose 6-phosphate -> ADP + H+ + D-Tagatose 1,6-biphosphate  (cytosol)
   Genes: (CN49_RS07670 and CN49_RS06350) or CN49_RS06450
   MetaNetX MNXR4173